ecModel_batch (SysBioChalmers/EnzymeConstrained_humanModels): Inositol phosphate metabolism (part 2 of 3)
Organism: Homo sapiens
440 reactions and 116 genes.

reaction | equation | compartment | EC | gene rule | PMID
(arm) | H2O + phosphatidylinositol-4,5-bisphosphate -> pmet_HMR_6553 | cytosol | - | PIP4P2 or PIP4P1 | -
(No1) | pmet_HMR_6553 [cytosol] + 2.8607e-07 prot_Q8N4L2 [extracellular] -> 1-phosphatidyl-1D-myo-inositol-5-phosphate [cytosol] + Pi [cytosol] | several | - | PIP4P2 | -
(arm) | 1-phosphatidyl-1D-myo-inositol-5-phosphate + H2O -> pmet_HMR_6583 | cytosol | - | TPTE2 or PTEN or ENSG00000284792 | -
(No1) | 0.0023148 prot_Q6XPS3 [extracellular] + pmet_HMR_6583 [cytosol] -> PI pool [cytosol] + Pi [cytosol] | several | - | TPTE2 | -
(arm) | H2O + PI pool -> pmet_HMR_8832 | cytosol | - | PLCB4 or PLCH1 or PLCD4 or PLCL1 or PLCG1 or PLCB2 or PLCE1 or PLCZ1 or PLCH2 or PLCB3 or PLCL2 or PLCD3 or ENSG00000182621 or PLCD1 or ENSG00000197943 or PLCXD2 | -
(No1) | 3.2051e-07 prot_Q15147 [extracellular] + pmet_HMR_8832 [cytosol] -> 1,2-diacylglycerol-LD-TAG pool [cytosol] + H+ [cytosol] + inositol-1-phosphate [cytosol] | several | - | PLCB4 | -
(No2) | 3.2051e-07 prot_Q4KWH8 [extracellular] + pmet_HMR_8832 [cytosol] -> 1,2-diacylglycerol-LD-TAG pool [cytosol] + H+ [cytosol] + inositol-1-phosphate [cytosol] | several | - | PLCH1 | -
(No3) | 3.2051e-07 prot_Q9BRC7 [extracellular] + pmet_HMR_8832 [cytosol] -> 1,2-diacylglycerol-LD-TAG pool [cytosol] + H+ [cytosol] + inositol-1-phosphate [cytosol] | several | - | PLCD4 | -
(No4) | 3.2051e-07 prot_Q15111 [extracellular] + pmet_HMR_8832 [cytosol] -> 1,2-diacylglycerol-LD-TAG pool [cytosol] + H+ [cytosol] + inositol-1-phosphate [cytosol] | several | - | PLCL1 | -
(No5) | 3.2051e-07 prot_P19174 [extracellular] + pmet_HMR_8832 [cytosol] -> 1,2-diacylglycerol-LD-TAG pool [cytosol] + H+ [cytosol] + inositol-1-phosphate [cytosol] | several | - | PLCG1 | -
(No6) | 3.2051e-07 prot_Q00722 [extracellular] + pmet_HMR_8832 [cytosol] -> 1,2-diacylglycerol-LD-TAG pool [cytosol] + H+ [cytosol] + inositol-1-phosphate [cytosol] | several | - | PLCB2 | -
(No7) | 3.2051e-07 prot_Q9P212 [extracellular] + pmet_HMR_8832 [cytosol] -> 1,2-diacylglycerol-LD-TAG pool [cytosol] + H+ [cytosol] + inositol-1-phosphate [cytosol] | several | - | PLCE1 | -
(No8) | 3.2051e-07 prot_Q86YW0 [extracellular] + pmet_HMR_8832 [cytosol] -> 1,2-diacylglycerol-LD-TAG pool [cytosol] + H+ [cytosol] + inositol-1-phosphate [cytosol] | several | - | PLCZ1 | -
(No9) | 3.2051e-07 prot_O75038 [extracellular] + pmet_HMR_8832 [cytosol] -> 1,2-diacylglycerol-LD-TAG pool [cytosol] + H+ [cytosol] + inositol-1-phosphate [cytosol] | several | - | PLCH2 | -
(No10) | 3.2051e-07 prot_Q01970 [extracellular] + pmet_HMR_8832 [cytosol] -> 1,2-diacylglycerol-LD-TAG pool [cytosol] + H+ [cytosol] + inositol-1-phosphate [cytosol] | several | - | PLCB3 | -
(No11) | 3.2051e-07 prot_Q9UPR0 [extracellular] + pmet_HMR_8832 [cytosol] -> 1,2-diacylglycerol-LD-TAG pool [cytosol] + H+ [cytosol] + inositol-1-phosphate [cytosol] | several | - | PLCL2 | -
(No12) | 3.2051e-07 prot_Q8N3E9 [extracellular] + pmet_HMR_8832 [cytosol] -> 1,2-diacylglycerol-LD-TAG pool [cytosol] + H+ [cytosol] + inositol-1-phosphate [cytosol] | several | - | PLCD3 | -
(No13) | 3.2051e-07 prot_Q9NQ66 [extracellular] + pmet_HMR_8832 [cytosol] -> 1,2-diacylglycerol-LD-TAG pool [cytosol] + H+ [cytosol] + inositol-1-phosphate [cytosol] | several | - | ENSG00000182621 | -
(No14) | 3.2051e-07 prot_P51178 [extracellular] + pmet_HMR_8832 [cytosol] -> 1,2-diacylglycerol-LD-TAG pool [cytosol] + H+ [cytosol] + inositol-1-phosphate [cytosol] | several | - | PLCD1 | -
(No15) | 3.2051e-07 prot_P16885 [extracellular] + pmet_HMR_8832 [cytosol] -> 1,2-diacylglycerol-LD-TAG pool [cytosol] + H+ [cytosol] + inositol-1-phosphate [cytosol] | several | - | ENSG00000197943 | -
(No16) | 3.2051e-07 prot_Q0VAA5 [extracellular] + pmet_HMR_8832 [cytosol] -> 1,2-diacylglycerol-LD-TAG pool [cytosol] + H+ [cytosol] + inositol-1-phosphate [cytosol] | several | - | PLCXD2 | -
(No2) | 1.0767e-06 prot_P60484 [extracellular] + pmet_HMR_6583 [cytosol] -> PI pool [cytosol] + Pi [cytosol] | several | - | PTEN | -
(No1) | 1-phosphatidyl-1D-myo-inositol-5-phosphate [cytosol] + ATP [cytosol] + 0.015035 prot_Q8NEB9 [extracellular] -> 1-phosphatidyl-myo-inositol-3,5-bisphosphate [cytosol] + ADP [cytosol] + H+ [cytosol] | several | - | PIK3C3 | -
(No1) | 1-phosphatidyl-1D-myo-inositol-5-phosphate [cytosol] + ATP [cytosol] + 0.015035 prot_Q8NEB9 [extracellular] -> ADP [cytosol] + phosphatidylinositol-3,5-bisphosphate [cytosol] | several | - | PIK3C3 | -
(arm) | H2O + phosphatidylinositol-3,5-bisphosphate -> pmet_HMR_6591 | cytosol | - | MTMR7 or PHPT1 or MTMR1 or MTMR2 or MTMR8 or TNS2 or NT5DC3 or FIG4 or PLPPR5 or NT5C or SGPP1 or CTDSPL2 or PTPRQ or MTMR6 or DUSP11 or PTPDC1 or PLPP7 or SGPP2 or MTMR14 or INPPL1 or PMPCA or INPP5F or NT5M or PLPP6 or SACM1L or MDP1 | -
(No1) | 2.8607e-07 prot_Q9Y216 [extracellular] + pmet_HMR_6591 [cytosol] -> 1-phosphatidyl-1D-myo-inositol-5-phosphate [cytosol] + Pi [cytosol] | several | - | MTMR7 | -
(No2) | 1.5432e-05 prot_Q9NRX4 [extracellular] + pmet_HMR_6591 [cytosol] -> 1-phosphatidyl-1D-myo-inositol-5-phosphate [cytosol] + Pi [cytosol] | several | - | PHPT1 | -
(No3) | 2.8607e-07 prot_Q13613 [extracellular] + pmet_HMR_6591 [cytosol] -> 1-phosphatidyl-1D-myo-inositol-5-phosphate [cytosol] + Pi [cytosol] | several | - | MTMR1 | -
(No4) | 2.8607e-07 prot_Q13614 [extracellular] + pmet_HMR_6591 [cytosol] -> 1-phosphatidyl-1D-myo-inositol-5-phosphate [cytosol] + Pi [cytosol] | several | - | MTMR2 | -
(No5) | 2.8607e-07 prot_Q96EF0 [extracellular] + pmet_HMR_6591 [cytosol] -> 1-phosphatidyl-1D-myo-inositol-5-phosphate [cytosol] + Pi [cytosol] | several | - | MTMR8 | -
(No6) | 2.8607e-07 prot_Q63HR2 [extracellular] + pmet_HMR_6591 [cytosol] -> 1-phosphatidyl-1D-myo-inositol-5-phosphate [cytosol] + Pi [cytosol] | several | - | TNS2 | -
(No7) | 2.8607e-07 prot_Q86UY8 [extracellular] + pmet_HMR_6591 [cytosol] -> 1-phosphatidyl-1D-myo-inositol-5-phosphate [cytosol] + Pi [cytosol] | several | - | NT5DC3 | -
(No8) | 2.8607e-07 prot_Q92562 [extracellular] + pmet_HMR_6591 [cytosol] -> 1-phosphatidyl-1D-myo-inositol-5-phosphate [cytosol] + Pi [cytosol] | several | - | FIG4 | -
(No9) | 2.8607e-07 prot_Q32ZL2 [extracellular] + pmet_HMR_6591 [cytosol] -> 1-phosphatidyl-1D-myo-inositol-5-phosphate [cytosol] + Pi [cytosol] | several | - | PLPPR5 | -
(No10) | 2.8607e-07 prot_Q8TCD5 [extracellular] + pmet_HMR_6591 [cytosol] -> 1-phosphatidyl-1D-myo-inositol-5-phosphate [cytosol] + Pi [cytosol] | several | - | NT5C | -
(No11) | 2.8607e-07 prot_Q9BX95 [extracellular] + pmet_HMR_6591 [cytosol] -> 1-phosphatidyl-1D-myo-inositol-5-phosphate [cytosol] + Pi [cytosol] | several | - | SGPP1 | -
(No12) | 2.8607e-07 prot_Q05D32 [extracellular] + pmet_HMR_6591 [cytosol] -> 1-phosphatidyl-1D-myo-inositol-5-phosphate [cytosol] + Pi [cytosol] | several | - | CTDSPL2 | -
(No13) | 2.8607e-07 prot_Q9Y217 [extracellular] + pmet_HMR_6591 [cytosol] -> 1-phosphatidyl-1D-myo-inositol-5-phosphate [cytosol] + Pi [cytosol] | several | - | MTMR6 | -
(No14) | 2.8607e-07 prot_O75319 [extracellular] + pmet_HMR_6591 [cytosol] -> 1-phosphatidyl-1D-myo-inositol-5-phosphate [cytosol] + Pi [cytosol] | several | - | DUSP11 | -
(No15) | 2.8607e-07 prot_A2A3K4 [extracellular] + pmet_HMR_6591 [cytosol] -> 1-phosphatidyl-1D-myo-inositol-5-phosphate [cytosol] + Pi [cytosol] | several | - | PTPDC1 | -
(No16) | 2.8607e-07 prot_Q8NBV4 [extracellular] + pmet_HMR_6591 [cytosol] -> 1-phosphatidyl-1D-myo-inositol-5-phosphate [cytosol] + Pi [cytosol] | several | - | PLPP7 | -
(No17) | 2.8607e-07 prot_Q8IWX5 [extracellular] + pmet_HMR_6591 [cytosol] -> 1-phosphatidyl-1D-myo-inositol-5-phosphate [cytosol] + Pi [cytosol] | several | - | SGPP2 | -
(No18) | 2.8607e-07 prot_Q8NCE2 [extracellular] + pmet_HMR_6591 [cytosol] -> 1-phosphatidyl-1D-myo-inositol-5-phosphate [cytosol] + Pi [cytosol] | several | - | MTMR14 | -
(No19) | 2.8607e-07 prot_O15357 [extracellular] + pmet_HMR_6591 [cytosol] -> 1-phosphatidyl-1D-myo-inositol-5-phosphate [cytosol] + Pi [cytosol] | several | - | INPPL1 | -
(No20) | 0.00019841 prot_Q10713 [extracellular] + pmet_HMR_6591 [cytosol] -> 1-phosphatidyl-1D-myo-inositol-5-phosphate [cytosol] + Pi [cytosol] | several | - | PMPCA | -
(No21) | 1.712e-05 prot_Q9Y2H2 [extracellular] + pmet_HMR_6591 [cytosol] -> 1-phosphatidyl-1D-myo-inositol-5-phosphate [cytosol] + Pi [cytosol] | several | - | INPP5F | -
(No22) | 2.8607e-07 prot_Q9NPB1 [extracellular] + pmet_HMR_6591 [cytosol] -> 1-phosphatidyl-1D-myo-inositol-5-phosphate [cytosol] + Pi [cytosol] | several | - | NT5M | -
(No23) | 2.8607e-07 prot_Q8IY26 [extracellular] + pmet_HMR_6591 [cytosol] -> 1-phosphatidyl-1D-myo-inositol-5-phosphate [cytosol] + Pi [cytosol] | several | - | PLPP6 | -
(No24) | 2.8607e-07 prot_Q9NTJ5 [extracellular] + pmet_HMR_6591 [cytosol] -> 1-phosphatidyl-1D-myo-inositol-5-phosphate [cytosol] + Pi [cytosol] | several | - | SACM1L | -
(No25) | 2.8607e-07 prot_Q86V88 [extracellular] + pmet_HMR_6591 [cytosol] -> 1-phosphatidyl-1D-myo-inositol-5-phosphate [cytosol] + Pi [cytosol] | several | - | MDP1 | -
(arm) | ATP + phosphatidylinositol-3,5-bisphosphate -> pmet_HMR_6595 | cytosol | - | PIP5K1B or PIP5K1A or PIP5KL1 or PIP5K1C | -
(No1) | 0.00060106 prot_O14986 [extracellular] + pmet_HMR_6595 [cytosol] -> ADP [cytosol] + H+ [cytosol] + phosphatidylinositol-3,4,5-trisphosphate [cytosol] | several | - | PIP5K1B | -
(arm) | H2O + phosphatidylinositol-3,4,5-trisphosphate -> pmet_HMR_6556 | cytosol | - | TPTE2 or PTEN or ENSG00000284792 | -
(No1) | 0.0023148 prot_Q6XPS3 [extracellular] + pmet_HMR_6556 [cytosol] -> phosphatidylinositol-4,5-bisphosphate [cytosol] + Pi [cytosol] | several | - | TPTE2 | -
(arm) | ATP + phosphatidylinositol-4,5-bisphosphate -> pmet_HMR_6555 | cytosol | - | (PIK3CA and PIK3R1) or PIK3CB or PIK3R2 or PIK3CG or PIK3R3 or HCST or PIK3R5 or PIK3CD or PIK3R6 | -
(No1) | pmet_HMR_6555 [cytosol] + 1.7361 prot_P27986 [extracellular] + 1.7361 prot_P42336 [extracellular] -> ADP [cytosol] + H+ [cytosol] + phosphatidylinositol-3,4,5-trisphosphate [cytosol] | several | - | PIK3CA and PIK3R1 | -
(arm) | H2O + phosphatidylinositol-3,4,5-trisphosphate -> pmet_HMR_6557 | cytosol | - | MTMR7 or PHPT1 or MTMR1 or MTMR2 or MTMR8 or TNS2 or NT5DC3 or FIG4 or PLPPR5 or NT5C or SGPP1 or CTDSPL2 or PTPRQ or MTMR6 or DUSP11 or PTPDC1 or PLPP7 or SGPP2 or MTMR14 or INPPL1 or PMPCA or INPP5F or ASB12 or NT5M or PLPP6 or SACM1L or MDP1 or ENSG00000285200 or ENSG00000285281 | -
(No1) | 2.8607e-07 prot_Q9Y216 [extracellular] + pmet_HMR_6557 [cytosol] -> 1-phosphatidyl-1D-myo-inositol-3,4-bisphosphate [cytosol] + Pi [cytosol] | several | - | MTMR7 | -
(arm) | 1-phosphatidyl-1D-myo-inositol-3,4-bisphosphate + ATP -> pmet_HMR_6592 | cytosol | - | PIP5K1B or PIP5K1A or PIP5KL1 or PIP5K1C | -
(No1) | 0.00060106 prot_O14986 [extracellular] + pmet_HMR_6592 [cytosol] -> ADP [cytosol] + H+ [cytosol] + phosphatidylinositol-3,4,5-trisphosphate [cytosol] | several | - | PIP5K1B | -
(arm) | H2O + phosphatidylinositol-3,4,5-trisphosphate -> pmet_HMR_6558 | cytosol | - | TPTE2 or PTEN or ENSG00000284792 | -
(No1) | 0.0023148 prot_Q6XPS3 [extracellular] + pmet_HMR_6558 [cytosol] -> phosphatidylinositol-3,5-bisphosphate [cytosol] + Pi [cytosol] | several | - | TPTE2 | -
(No2) | 1.0767e-06 prot_P60484 [extracellular] + pmet_HMR_6558 [cytosol] -> phosphatidylinositol-3,5-bisphosphate [cytosol] + Pi [cytosol] | several | - | PTEN | -
(No2) | 0.00060106 prot_Q99755 [extracellular] + pmet_HMR_6592 [cytosol] -> ADP [cytosol] + H+ [cytosol] + phosphatidylinositol-3,4,5-trisphosphate [cytosol] | several | - | PIP5K1A | -
(No3) | 0.00060106 prot_Q5T9C9 [extracellular] + pmet_HMR_6592 [cytosol] -> ADP [cytosol] + H+ [cytosol] + phosphatidylinositol-3,4,5-trisphosphate [cytosol] | several | - | PIP5KL1 | -
(No4) | 0.00060106 prot_O60331 [extracellular] + pmet_HMR_6592 [cytosol] -> ADP [cytosol] + H+ [cytosol] + phosphatidylinositol-3,4,5-trisphosphate [cytosol] | several | - | PIP5K1C | -
(No2) | 1.5432e-05 prot_Q9NRX4 [extracellular] + pmet_HMR_6557 [cytosol] -> 1-phosphatidyl-1D-myo-inositol-3,4-bisphosphate [cytosol] + Pi [cytosol] | several | - | PHPT1 | -
(No3) | 2.8607e-07 prot_Q13613 [extracellular] + pmet_HMR_6557 [cytosol] -> 1-phosphatidyl-1D-myo-inositol-3,4-bisphosphate [cytosol] + Pi [cytosol] | several | - | MTMR1 | -
(No4) | 2.8607e-07 prot_Q13614 [extracellular] + pmet_HMR_6557 [cytosol] -> 1-phosphatidyl-1D-myo-inositol-3,4-bisphosphate [cytosol] + Pi [cytosol] | several | - | MTMR2 | -
(No5) | 2.8607e-07 prot_Q96EF0 [extracellular] + pmet_HMR_6557 [cytosol] -> 1-phosphatidyl-1D-myo-inositol-3,4-bisphosphate [cytosol] + Pi [cytosol] | several | - | MTMR8 | -
(No6) | 2.8607e-07 prot_Q63HR2 [extracellular] + pmet_HMR_6557 [cytosol] -> 1-phosphatidyl-1D-myo-inositol-3,4-bisphosphate [cytosol] + Pi [cytosol] | several | - | TNS2 | -
(No7) | 2.8607e-07 prot_Q86UY8 [extracellular] + pmet_HMR_6557 [cytosol] -> 1-phosphatidyl-1D-myo-inositol-3,4-bisphosphate [cytosol] + Pi [cytosol] | several | - | NT5DC3 | -
(No8) | 2.8607e-07 prot_Q92562 [extracellular] + pmet_HMR_6557 [cytosol] -> 1-phosphatidyl-1D-myo-inositol-3,4-bisphosphate [cytosol] + Pi [cytosol] | several | - | FIG4 | -
(No9) | 2.8607e-07 prot_Q32ZL2 [extracellular] + pmet_HMR_6557 [cytosol] -> 1-phosphatidyl-1D-myo-inositol-3,4-bisphosphate [cytosol] + Pi [cytosol] | several | - | PLPPR5 | -
(No10) | 2.8607e-07 prot_Q8TCD5 [extracellular] + pmet_HMR_6557 [cytosol] -> 1-phosphatidyl-1D-myo-inositol-3,4-bisphosphate [cytosol] + Pi [cytosol] | several | - | NT5C | -
(No11) | 2.8607e-07 prot_Q9BX95 [extracellular] + pmet_HMR_6557 [cytosol] -> 1-phosphatidyl-1D-myo-inositol-3,4-bisphosphate [cytosol] + Pi [cytosol] | several | - | SGPP1 | -
(No12) | 2.8607e-07 prot_Q05D32 [extracellular] + pmet_HMR_6557 [cytosol] -> 1-phosphatidyl-1D-myo-inositol-3,4-bisphosphate [cytosol] + Pi [cytosol] | several | - | CTDSPL2 | -
(No13) | 2.8607e-07 prot_Q9Y217 [extracellular] + pmet_HMR_6557 [cytosol] -> 1-phosphatidyl-1D-myo-inositol-3,4-bisphosphate [cytosol] + Pi [cytosol] | several | - | MTMR6 | -
(No14) | 2.8607e-07 prot_O75319 [extracellular] + pmet_HMR_6557 [cytosol] -> 1-phosphatidyl-1D-myo-inositol-3,4-bisphosphate [cytosol] + Pi [cytosol] | several | - | DUSP11 | -
(No15) | 2.8607e-07 prot_A2A3K4 [extracellular] + pmet_HMR_6557 [cytosol] -> 1-phosphatidyl-1D-myo-inositol-3,4-bisphosphate [cytosol] + Pi [cytosol] | several | - | PTPDC1 | -
(No16) | 2.8607e-07 prot_Q8NBV4 [extracellular] + pmet_HMR_6557 [cytosol] -> 1-phosphatidyl-1D-myo-inositol-3,4-bisphosphate [cytosol] + Pi [cytosol] | several | - | PLPP7 | -
(No17) | 2.8607e-07 prot_Q8IWX5 [extracellular] + pmet_HMR_6557 [cytosol] -> 1-phosphatidyl-1D-myo-inositol-3,4-bisphosphate [cytosol] + Pi [cytosol] | several | - | SGPP2 | -
(No18) | 2.8607e-07 prot_Q8NCE2 [extracellular] + pmet_HMR_6557 [cytosol] -> 1-phosphatidyl-1D-myo-inositol-3,4-bisphosphate [cytosol] + Pi [cytosol] | several | - | MTMR14 | -
(No19) | 2.8607e-07 prot_O15357 [extracellular] + pmet_HMR_6557 [cytosol] -> 1-phosphatidyl-1D-myo-inositol-3,4-bisphosphate [cytosol] + Pi [cytosol] | several | - | INPPL1 | -
(No20) | 0.00019841 prot_Q10713 [extracellular] + pmet_HMR_6557 [cytosol] -> 1-phosphatidyl-1D-myo-inositol-3,4-bisphosphate [cytosol] + Pi [cytosol] | several | - | PMPCA | -
(No21) | 1.712e-05 prot_Q9Y2H2 [extracellular] + pmet_HMR_6557 [cytosol] -> 1-phosphatidyl-1D-myo-inositol-3,4-bisphosphate [cytosol] + Pi [cytosol] | several | - | INPP5F | -
(No22) | 2.8607e-07 prot_Q8WXK4 [extracellular] + pmet_HMR_6557 [cytosol] -> 1-phosphatidyl-1D-myo-inositol-3,4-bisphosphate [cytosol] + Pi [cytosol] | several | - | ASB12 | -
(No23) | 2.8607e-07 prot_Q9NPB1 [extracellular] + pmet_HMR_6557 [cytosol] -> 1-phosphatidyl-1D-myo-inositol-3,4-bisphosphate [cytosol] + Pi [cytosol] | several | - | NT5M | -
(No24) | 2.8607e-07 prot_Q8IY26 [extracellular] + pmet_HMR_6557 [cytosol] -> 1-phosphatidyl-1D-myo-inositol-3,4-bisphosphate [cytosol] + Pi [cytosol] | several | - | PLPP6 | -
(No25) | 2.8607e-07 prot_Q9NTJ5 [extracellular] + pmet_HMR_6557 [cytosol] -> 1-phosphatidyl-1D-myo-inositol-3,4-bisphosphate [cytosol] + Pi [cytosol] | several | - | SACM1L | -
(No26) | 2.8607e-07 prot_Q86V88 [extracellular] + pmet_HMR_6557 [cytosol] -> 1-phosphatidyl-1D-myo-inositol-3,4-bisphosphate [cytosol] + Pi [cytosol] | several | - | MDP1 | -
(No2) | pmet_HMR_6555 [cytosol] + 7.7809e-07 prot_P42338 [extracellular] -> ADP [cytosol] + H+ [cytosol] + phosphatidylinositol-3,4,5-trisphosphate [cytosol] | several | - | PIK3CB | -
(No3) | pmet_HMR_6555 [cytosol] + 1.7361 prot_O00459 [extracellular] -> ADP [cytosol] + H+ [cytosol] + phosphatidylinositol-3,4,5-trisphosphate [cytosol] | several | - | PIK3R2 | -
(No4) | pmet_HMR_6555 [cytosol] + 1.7361 prot_P48736 [extracellular] -> ADP [cytosol] + H+ [cytosol] + phosphatidylinositol-3,4,5-trisphosphate [cytosol] | several | - | PIK3CG | -
(No5) | pmet_HMR_6555 [cytosol] + 1.7361 prot_Q92569 [extracellular] -> ADP [cytosol] + H+ [cytosol] + phosphatidylinositol-3,4,5-trisphosphate [cytosol] | several | - | PIK3R3 | -
(No6) | pmet_HMR_6555 [cytosol] + 1.7361 prot_Q9UBK5 [extracellular] -> ADP [cytosol] + H+ [cytosol] + phosphatidylinositol-3,4,5-trisphosphate [cytosol] | several | - | HCST | -
(No7) | 1.7361 prot_Q8WYR1 [extracellular] + pmet_HMR_6555 [cytosol] -> ADP [cytosol] + H+ [cytosol] + phosphatidylinositol-3,4,5-trisphosphate [cytosol] | several | - | PIK3R5 | -
(No8) | pmet_HMR_6555 [cytosol] + 7.7809e-07 prot_O00329 [extracellular] -> ADP [cytosol] + H+ [cytosol] + phosphatidylinositol-3,4,5-trisphosphate [cytosol] | several | - | PIK3CD | -
(No9) | pmet_HMR_6555 [cytosol] + 1.7361 prot_Q5UE93 [extracellular] -> ADP [cytosol] + H+ [cytosol] + phosphatidylinositol-3,4,5-trisphosphate [cytosol] | several | - | PIK3R6 | -
(arm) | H2O + phosphatidylinositol-4,5-bisphosphate -> pmet_HMR_6559 | cytosol | - | PLCB4 or PLCH1 or PLCD4 or PLCL1 or PLCG1 or PLCB2 or PLCE1 or PLCZ1 or PLCH2 or PLCB3 or PLCL2 or PLCD3 or ENSG00000182621 or PLCD1 or ENSG00000197943 or PLCXD2 | -
(No1) | 3.2051e-07 prot_Q15147 [extracellular] + pmet_HMR_6559 [cytosol] -> 1,2-diacylglycerol-LD-TAG pool [cytosol] + D-myo-inositol-1,4,5-trisphosphate [cytosol] + H+ [cytosol] | several | - | PLCB4 | -
(arm) | D-myo-inositol-1,4,5-trisphosphate + H2O -> pmet_HMR_6560 | cytosol | - | INPP5A or INPP5K or INPP5J | -
(No1) | pmet_HMR_6560 [cytosol] + 9.6848e-07 prot_Q14642 [extracellular] -> 1D-myo-inositol-1,4-bisphosphate [cytosol] + Pi [cytosol] | several | - | INPP5A | -
(No1) | 1D-myo-inositol-1,4-bisphosphate [cytosol] + H2O [cytosol] + 3.0547e-05 prot_P49441 [extracellular] -> 1D-myo-inositol-4-phosphate [cytosol] + Pi [cytosol] | several | - | INPP1 | -
(arm) | 1D-myo-inositol-4-phosphate + H2O -> pmet_HMR_6562 | cytosol | - | BPNT2 or IMPA1 or IMPA2 | -
(No1) | 1.712e-05 prot_Q9NX62 [extracellular] + pmet_HMR_6562 [cytosol] -> inositol [cytosol] + Pi [cytosol] | several | - | BPNT2 | -
(No2) | 1.712e-05 prot_P29218 [extracellular] + pmet_HMR_6562 [cytosol] -> inositol [cytosol] + Pi [cytosol] | several | - | IMPA1 | -
(No3) | 1.712e-05 prot_O14732 [extracellular] + pmet_HMR_6562 [cytosol] -> inositol [cytosol] + Pi [cytosol] | several | - | IMPA2 | -
(No2) | pmet_HMR_6560 [cytosol] + 9.6848e-07 prot_Q9BT40 [extracellular] -> 1D-myo-inositol-1,4-bisphosphate [cytosol] + Pi [cytosol] | several | - | INPP5K | -
(No3) | pmet_HMR_6560 [cytosol] + 9.6848e-07 prot_Q15735 [extracellular] -> 1D-myo-inositol-1,4-bisphosphate [cytosol] + Pi [cytosol] | several | - | INPP5J | -
(arm) | ATP + D-myo-inositol-1,4,5-trisphosphate -> pmet_HMR_6563 | cytosol | - | ITPKC or ITPKA or ITPKB | -
(No1) | pmet_HMR_6563 [cytosol] + 0.00025253 prot_Q96DU7 [extracellular] -> 1D-myo-inositol-1,3,4,5-tetrakisphosphate [cytosol] + ADP [cytosol] + H+ [cytosol] | several | - | ITPKC | -
(No1) | 1D-myo-inositol-1,3,4,5-tetrakisphosphate [cytosol] + H2O [cytosol] + 0.026455 prot_Q9UNW1 [extracellular] -> D-myo-inositol-1,4,5-trisphosphate [cytosol] + Pi [cytosol] | several | - | MINPP1 | -
(No1) | ATP [cytosol] + D-myo-inositol-1,4,5-trisphosphate [cytosol] + 0.00014119 prot_Q8NFU5 [extracellular] -> 1D-myo-inositol-1,4,5,6-tetrakisphosphate [cytosol] + ADP [cytosol] + H+ [cytosol] | several | - | IPMK | -
(No1) | 1D-myo-inositol-1,4,5,6-tetrakisphosphate [cytosol] + ATP [cytosol] + 0.00014119 prot_Q8NFU5 [extracellular] -> 1D-myo-inositol-1,3,4,5,6-pentakisphosphate [cytosol] + ADP [cytosol] + H+ [cytosol] | several | - | IPMK | -
(No1) | 1D-myo-inositol-1,3,4,5,6-pentakisphosphate [cytosol] + ADP [cytosol] + H+ [cytosol] + 1.3889e-05 prot_Q13572 [extracellular] -> 1D-myo-inositol-3,4,5,6-tetrakisphosphate [cytosol] + ATP [cytosol] | several | - | ITPK1 | -
(reversible) (No1) | 1D-myo-inositol-3,4,5,6-tetrakisphosphate [cytosol] + ATP [cytosol] + 1.3889e-05 prot_Q13572 [extracellular] -> 1D-myo-inositol-1,3,4,5,6-pentakisphosphate [cytosol] + ADP [cytosol] + H+ [cytosol] | several | - | ITPK1 | -
(No1) | 1D-myo-inositol-1,3,4,5,6-pentakisphosphate [cytosol] + ATP [cytosol] + 0.00037844 prot_Q9H8X2 [extracellular] -> ADP [cytosol] + H+ [cytosol] + myo-inositol-hexakisphosphate [cytosol] | several | - | IPPK | -
(arm) | ATP + myo-inositol-hexakisphosphate -> pmet_HMR_7652 | cytosol | - | IP6K2 or PPIP5K2 or IP6K3 or PPIP5K1 or IP6K1 | -
(No1) | pmet_HMR_7652 [cytosol] + 0.0092593 prot_Q9UHH9 [extracellular] -> 5-pp-inspP5 [cytosol] + ADP [cytosol] | several | - | IP6K2 | -
(arm) | 5-pp-inspP5 + H2O -> pmet_HMR_7655 | cytosol | - | NUDT10 or NUDT4 or NUDT11 or NUDT3 | -
(No1) | pmet_HMR_7655 [cytosol] + 0.00034722 prot_Q8NFP7 [extracellular] -> H+ [cytosol] + myo-inositol-hexakisphosphate [cytosol] + Pi [cytosol] | several | - | NUDT10 | -
(No2) | pmet_HMR_7655 [cytosol] + 1.1574e-06 prot_Q9NZJ9 [extracellular] -> H+ [cytosol] + myo-inositol-hexakisphosphate [cytosol] + Pi [cytosol] | several | - | NUDT4 | -
(No3) | pmet_HMR_7655 [cytosol] + 0.00034722 prot_Q96G61 [extracellular] -> H+ [cytosol] + myo-inositol-hexakisphosphate [cytosol] + Pi [cytosol] | several | - | NUDT11 | -
(No4) | pmet_HMR_7655 [cytosol] + 1.1574e-06 prot_O95989 [extracellular] -> H+ [cytosol] + myo-inositol-hexakisphosphate [cytosol] + Pi [cytosol] | several | - | NUDT3 | -
(arm) | 5-pp-inspP5 + ATP -> pmet_HMR_7656 | cytosol | - | PPIP5K2 or PPIP5K1 | -
(No1) | 7.3099e-06 prot_O43314 [extracellular] + pmet_HMR_7656 [cytosol] -> 1D-myo-inositol-bisdiphosphate-tetrakisphosphate [cytosol] + ADP [cytosol] | several | - | PPIP5K2 | -
(arm) | 1D-myo-inositol-bisdiphosphate-tetrakisphosphate + 2 H2O -> pmet_HMR_8835 | cytosol | - | IP6K2 or PPIP5K2 or IP6K3 or PPIP5K1 or IP6K1 | -
(No1) | 0.0092593 prot_Q9UHH9 [extracellular] + pmet_HMR_8835 [cytosol] -> 1D-myo-inositol-1,3,4,5,6-pentakisphosphate [cytosol] + Pi [cytosol] + PPi [cytosol] | several | - | IP6K2 | -
(No2) | 7.3099e-06 prot_O43314 [extracellular] + pmet_HMR_8835 [cytosol] -> 1D-myo-inositol-1,3,4,5,6-pentakisphosphate [cytosol] + Pi [cytosol] + PPi [cytosol] | several | - | PPIP5K2 | -
(No3) | 0.0092593 prot_Q96PC2 [extracellular] + pmet_HMR_8835 [cytosol] -> 1D-myo-inositol-1,3,4,5,6-pentakisphosphate [cytosol] + Pi [cytosol] + PPi [cytosol] | several | - | IP6K3 | -
(No4) | 7.3099e-06 prot_Q6PFW1 [extracellular] + pmet_HMR_8835 [cytosol] -> 1D-myo-inositol-1,3,4,5,6-pentakisphosphate [cytosol] + Pi [cytosol] + PPi [cytosol] | several | - | PPIP5K1 | -
(No5) | 0.0092593 prot_Q92551 [extracellular] + pmet_HMR_8835 [cytosol] -> 1D-myo-inositol-1,3,4,5,6-pentakisphosphate [cytosol] + Pi [cytosol] + PPi [cytosol] | several | - | IP6K1 | -
Diphosphoinositol-1, 3, 4, 6-Tetrakisphosphate Diphosphohydrolase (arm) | 1D-myo-inositol-bisdiphosphate-tetrakisphosphate + H2O -> pmet_PMI1346PH | cytosol | - | IP6K3 or IP6K1 | -
Diphosphoinositol-1, 3, 4, 6-Tetrakisphosphate Diphosphohydrolase (No1) | 0.0092593 prot_Q96PC2 [extracellular] + pmet_PMI1346PH [cytosol] -> 1D-myo-inositol-1,3,4,5,6-pentakisphosphate [cytosol] + H+ [cytosol] + Pi [cytosol] | several | - | IP6K3 | -
Diphosphoinositol-1, 3, 4, 6-Tetrakisphosphate Diphosphohydrolase (No2) | 0.0092593 prot_Q92551 [extracellular] + pmet_PMI1346PH [cytosol] -> 1D-myo-inositol-1,3,4,5,6-pentakisphosphate [cytosol] + H+ [cytosol] + Pi [cytosol] | several | - | IP6K1 | -
(No2) | 7.3099e-06 prot_Q6PFW1 [extracellular] + pmet_HMR_7656 [cytosol] -> 1D-myo-inositol-bisdiphosphate-tetrakisphosphate [cytosol] + ADP [cytosol] | several | - | PPIP5K1 | -
(No2) | pmet_HMR_7652 [cytosol] + 7.3099e-06 prot_O43314 [extracellular] -> 5-pp-inspP5 [cytosol] + ADP [cytosol] | several | - | PPIP5K2 | -
(No3) | pmet_HMR_7652 [cytosol] + 0.0092593 prot_Q96PC2 [extracellular] -> 5-pp-inspP5 [cytosol] + ADP [cytosol] | several | - | IP6K3 | -
(No4) | pmet_HMR_7652 [cytosol] + 7.3099e-06 prot_Q6PFW1 [extracellular] -> 5-pp-inspP5 [cytosol] + ADP [cytosol] | several | - | PPIP5K1 | -
(No5) | pmet_HMR_7652 [cytosol] + 0.0092593 prot_Q92551 [extracellular] -> 5-pp-inspP5 [cytosol] + ADP [cytosol] | several | - | IP6K1 | -
(arm) | 1D-myo-inositol-1,3,4,5-tetrakisphosphate + H2O -> pmet_HMR_6565 | cytosol | - | INPP5A or INPP5K or INPP5D or INPP5J or ENSG00000281614 | -
(No1) | 9.6848e-07 prot_Q14642 [extracellular] + pmet_HMR_6565 [cytosol] -> 1D-myo-inositol-1,3,4-trisphosphate [cytosol] + Pi [cytosol] | several | - | INPP5A | -
(No1) | 1D-myo-inositol-1,3,4-trisphosphate [cytosol] + ATP [cytosol] + 7.7809e-07 prot_Q13572 [extracellular] -> 1D-myo-inositol-1,3,4,5-tetrakisphosphate [cytosol] + ADP [cytosol] + H+ [cytosol] | several | - | ITPK1 | -
(No1) | 1D-myo-inositol-1,3,4-trisphosphate [cytosol] + ATP [cytosol] + 7.7809e-07 prot_Q13572 [extracellular] -> 1D-myo-inositol-1,3,4,6-tetrakisphosphate [cytosol] + ADP [cytosol] + H+ [cytosol] | several | - | ITPK1 | -
(No1) | 1D-myo-inositol-1,3,4,6-tetrakisphosphate [cytosol] + ATP [cytosol] + 0.00014119 prot_Q8NFU5 [extracellular] -> 1D-myo-inositol-1,3,4,5,6-pentakisphosphate [cytosol] + ADP [cytosol] + H+ [cytosol] | several | - | IPMK | -
(No1) | 1D-myo-inositol-1,3,4-trisphosphate [cytosol] + H2O [cytosol] + 3.0547e-05 prot_P49441 [extracellular] -> 1D-myo-inositol-3,4-bisphosphate [cytosol] + Pi [cytosol] | several | - | INPP1 | -